# Cardiolipin Biosynthesis CL(22:5(4Z,7Z,10Z,13Z,16Z)/20:2(11Z,14Z)/16:1(9Z)/22:5(4Z,7Z,10Z,13Z,16Z)) (SMP0330372)

Organism: Mus musculus
Category: Metabolite Pathway / Metabolic

## Description
Cardiolipin (CL) is an important component of the inner mitochondrial membrane where it constitutes about 20% of the total lipid composition. It is essential for the optimal function of numerous enzymes that are involved in mitochondrial energy metabolism (Wikipedia). Cardiolipin biosynthesis occurs mainly in the mitochondria, but there also exists an alternative synthesis route for CDP-diacylglycerol that takes place in the endoplasmic reticulum. This second route may supplement this pathway. All membrane-localized enzymes are coloured dark green in the image. First, dihydroxyacetone phosphate (or glycerone phosphate) from glycolysis is used by the cytosolic enzyme glycerol-3-phosphate dehydrogenase [NAD(+)] to synthesize sn-glycerol 3-phosphate. Second, the mitochondrial outer membrane enzyme glycerol-3-phosphate acyltransferase esterifies an acyl-group to the sn-1 position of sn-glycerol 3-phosphate to form 1-acyl-sn-glycerol 3-phosphate (lysophosphatidic acid or LPA). Third, the enzyme 1-acyl-sn-glycerol-3-phosphate acyltransferase converts LPA into phosphatidic acid (PA or 1,2-diacyl-sn-glycerol 3-phosphate) by esterifying an acyl-group to the sn-2 position of the glycerol backbone. PA is then transferred to the inner mitochondrial membrane to continue cardiolipin synthesis. Fourth, magnesium-dependent phosphatidate cytidylyltransferase catalyzes the conversion of PA into CDP-diacylglycerol. Fifth, CDP-diacylglycerol--glycerol-3-phosphate 3-phosphatidyltransferase synthesizes phosphatidylglycerophosphate (PGP). Sixth, phosphatidylglycerophosphatase and protein-tyrosine phosphatase dephosphorylates PGP to form phosphatidylglycerol (PG). Last, cardiolipin synthase catalyzes the synthesis of cardiolipin by transferring a phosphatidyl group from a second CDP-diacylglycerol to PG. It requires a divalent metal cation cofactor.

## References
PMID 3027100, PMID 3755721, PMID 3015943, PMID 1721057, PMID 16682971, PMID 16141072